One subsystem of Alcanivorax-pacificus (paromita98/RECONSTRUCTION-OF-GENOME-SCALE-METABOLIC-MODEL), a genome-scale metabolic model of Isoalcanivorax pacificus: 3 reactions and 2 genes.

1. (S)-3-hydroxy-3-methylglutaryl-CoA acetoacetate-lyase (acetyl-CoA-forming), EC 4.1.3.4
   HMG-CoA => Acetyl-CoA + Acetoacetate  (cytosol)
   Genes: NZ_CP004387_1_130864_131742
   KEGG R01360; MetaNetX MNXR106950

2. (R)-Mevalonate:NAD+ oxidoreductase (CoA-acetylating), EC 1.1.1.88
   2 H+ + 2 NADH + HMG-CoA => 2 NAD + CoA + Mevalonic acid  (cytosol)
   Genes: NZ_CP004387_1_129566_130846
   KEGG R02081; MetaNetX MNXR107303

3. 3-hydroxy-3-(4-methylpent-3-en-1-yl)glutaryl-CoA acetate-lyase (7-methyl-3-oxooct-6-enoyl-CoA-forming), EC 4.1.3.4
   3-Hydroxy-3-(4-methylpent-3-en-1-yl)glutaryl-CoA <=> Acetate + 7-Methyl-3-oxo-6-octenoyl-CoA  (cytosol)
   Genes: NZ_CP004387_1_130864_131742
   KEGG R08090; MetaNetX MNXR111669

Genes: NZ_CP004387_1_130864_131742, NZ_CP004387_1_129566_130846

Subsystem: mevalonate degradation